Methionine Metabolism in Leuconostoc gelidum subsp gasicomitatum LMG 18811 type strain LMG 18811
Subsystem of EMBL GEMs Leuconostoc gelidum subsp gasicomitatum LMG 18811 type strain LMG 18811, a genome-scale metabolic model of Leuconostoc gelidum subsp gasicomitatum LMG 18811 type strain LMG 18811. It holds 22 reactions and 8 genes.
The model file names no subsystems; reactions are grouped by the subsystem or pathway that their identifiers have in BiGG, VMH, KEGG or MetaCyc, so a group may be only a fragment of its pathway.

1. Homoserine O trans acetylase, EC 2.3.1.31
   Acetyl-CoA + L-Homoserine ⇌ CoA + O Acetyl L homoserine  (cytosol)

2. O acetylhomoserine  thiol  lyase, EC 2.5.1.49
   Hydrogen sulfide + O Acetyl L homoserine → Acetate + H+ + L-Homocysteine  (cytosol)
   Genes: WP_010391116.1

3. Adenosylhomocysteinase, EC 3.3.1.1
   S-Adenosyl-L-homocysteine + H2O ⇌ Adenosine + L-Homocysteine  (cytosol)

4. Homocysteine S-methyltransferase, EC 2.1.1.10
   S-Adenosyl-L-methionine + L-Homocysteine → S-Adenosyl-L-homocysteine + H+ + L-Methionine  (cytosol)
   Genes: WP_010388425.1

5. S-adenosylhomocysteine nucleosidase, EC 3.2.2.9
   S-Adenosyl-L-homocysteine + H2O → Adenine + S-Ribosyl-L-homocysteine  (cytosol)
   Genes: WP_010386428.1

6. S-ribosylhomocysteine cleavage enzyme, EC 4.4.1.21
   S-Ribosyl-L-homocysteine → 4,5-dihydroxy-2,3-pentanedione + L-Homocysteine  (cytosol)
   Genes: WP_010386312.1

7. 4,5-dihydroxy-2,3-pentanedione cyclization (spontaneous)
   4,5-dihydroxy-2,3-pentanedione → (2R,4S)-2-methyl-2,4-dihydroxydihydrofuran-3-one  (cytosol)
   Genes: none (spontaneous)

8. (2R,4S)-2-methyl-2,3,3,4-tetrahydroxytetrahydrofuran synthesis (spontaneous)
   H2O + (2R,4S)-2-methyl-2,4-dihydroxydihydrofuran-3-one → (2R,4S)-2-methyl-2,3,3,4-tetrahydroxytetrahydrofuran  (cytosol)
   Genes: none (spontaneous)

9. Homocysteine Methyltransferase, EC 2.1.1.10
   L-Homocysteine + S-Methyl-L-methionine → H+ + 2 L-Methionine  (cytosol)
   Genes: WP_010388425.1

10. Methionine adenosyltransferase, EC 2.5.1.6
   ATP + H2O + L-Methionine → S-Adenosyl-L-methionine + Phosphate + Diphosphate  (cytosol)
   Genes: WP_013231283.1

11. Methionine oxidation (spontaneous)
   Hydrogen peroxide + L-Methionine → H2O + L-Methionine Sulfoxide  (cytosol)
   Genes: none (spontaneous)

12. L-methionine-S-oxide reductase, EC 1.8.4.14
   L-Methionine Sulfoxide + Reduced thioredoxin → H2O + L-Methionine + Oxidized thioredoxin  (cytosol)
   Genes: WP_010390799.1

13. Methionine oxidation 2 (spontaneous)
   Hydrogen peroxide + L-Methionine → H2O + L-methionine-R-sulfoxide  (cytosol)
   Genes: none (spontaneous)

14. L-methionine-R-sulfoxide reductase, EC 1.8.4.14
   L-methionine-R-sulfoxide + Reduced thioredoxin → H2O + L-Methionine + Oxidized thioredoxin  (cytosol)
   Genes: WP_010390799.1

15. Methionine synthase, EC 2.1.1.13
   5-Methyltetrahydrofolate + L-Homocysteine → H+ + L-Methionine + 5,6,7,8-Tetrahydrofolate  (cytosol)
   Genes: WP_013231237.1

16. Metb1, EC 2.5.1.48
   L-Cysteine + O Acetyl L homoserine → Acetate + L-Cystathionine + H+  (cytosol)
   Genes: WP_010391116.1

17. Cystathionine g lyase, EC 4.4.1.1
   L-Cystathionine + H2O → 2-Oxobutanoate + L-Cysteine + Ammonium  (cytosol)
   Genes: WP_010391116.1

18. O-succinylhomoserine lyase (L-cysteine), EC 2.5.1.48
   L-Cysteine + O-Succinyl-L-homoserine → L-Cystathionine + H+ + Succinate  (cytosol)
   Genes: WP_010391116.1

19. Cystathionine b-lyase, EC 4.4.1.8
   L-Cystathionine + H2O → L-Homocysteine + Ammonium + Pyruvate  (cytosol)
   Genes: WP_010387317.1

20. Homoserine O-succinyltransferase, EC 2.3.1.46
   L-Homoserine + Succinyl-CoA → CoA + O-Succinyl-L-homoserine  (cytosol)

21. O-succinylhomoserine lyase (H2S), EC 2.5.1.48
   Hydrogen sulfide + O-Succinyl-L-homoserine → H+ + L-Homocysteine + Succinate  (cytosol)
   Genes: WP_010391116.1

22. O succinylhomoserine lyase  elimination   reversible, EC 4.2.99.9
   H2O + O-Succinyl-L-homoserine → 2-Oxobutanoate + H+ + Ammonium + Succinate  (cytosol)
   Genes: WP_010387317.1 or WP_010391116.1